Path2Models BMID000000140565: Starch and sucrose metabolism
Organism: Yersinia enterocolitica subsp. palearctica serotype O:9 / biotype 3 (strain 105.5R(r))
30 reactions and 34 genes.
The model assigns no subsystems; reactions are grouped by the KEGG pathway of their KEGG reaction, so a group may be only a fragment of its pathway. Arrows are two-way because the pipeline did not curate directions.

1. alpha-D-Glucose 6-phosphate ketol-isomerase, EC 5.3.1.9
   beta-D-fructofuranose 6-phosphate(2-) <=> alpha-D-glucose 6-phosphate(2-)  (intracellular)
   Genes: YE105_C3588
   KEGG R02740

2. alpha-D-Glucose 1-phosphate 1,6-phosphomutase, EC 5.4.2.10, 5.4.2.2, 5.4.2.5, 5.4.2.6, 5.4.2.8
   alpha-D-glucose 6-phosphate(2-) <=> alpha-D-glucose 1-phosphate(2-)  (intracellular)
   Genes: YE105_C1269
   KEGG R00959

3. UTP:alpha-D-glucose-1-phosphate uridylyltransferase, EC 2.7.7.9
   H(+) + diphosphate(3-) + UDP-D-glucose(2-) <=> H(+) + UTP (3-) + alpha-D-glucose 1-phosphate(2-)  (intracellular)
   Genes: YE105_C1502 or YE105_C1503
   KEGG R00289

4. UDP-glucose glucophosphohydrolase, EC 3.6.1.45, 3.6.1.8, 3.6.1.9
   H2O + UDP-D-glucose(2-) <=> 2 H(+) + UMP(2-) + alpha-D-glucose 1-phosphate(2-)  (intracellular)
   Genes: YE105_C0860
   KEGG R00287

5. ATP:alpha-D-glucose-1-phosphate adenylyltransferase, EC 2.7.7.27
   H(+) + ATP + alpha-D-glucose 1-phosphate(2-) <=> diphosphate(3-) + ADP-D-glucose  (intracellular)
   Genes: YE105_C3730
   KEGG R00948

6. ADP-glucose:1,4-alpha-D-glucan 4-alpha-D-glucosyltransferase, EC 2.4.1.21
   linear maltodextrin + ADP <=> ADP-D-glucose + linear maltodextrin  (intracellular)
   Genes: YE105_C3729
   KEGG R02421, R06049

7. 1,4-alpha-D-Glucan:1,4-alpha-D-glucan 6-alpha-D-(1,4-alpha-D-glucano)-transferase, EC 2.4.1.18
   linear maltodextrin <=> starch  (intracellular)
   Genes: YE105_C3732
   KEGG R02110, R06186

8. 1,4-alpha-D-Glucan glucanohydrolase, EC 3.2.1.1
   starch <=> starch + H2O  (intracellular)
   Genes: YE105_C1767 or YE105_C3888
   KEGG R02108, R06209

9. 1,4-alpha-D-Glucan:orthophosphate alpha-D-glucosyltransferase, EC 2.4.1.1
   linear maltodextrin + alpha-D-glucose 1-phosphate(2-) <=> starch + phosphate  (intracellular)
   Genes: YE105_C3721 or YE105_C3728
   KEGG R02111, R06185

10. R09995
   alpha,alpha-trehalose <=> starch  (intracellular)
   Genes: YE105_C3731
   KEGG R09995

11. 1,4-alpha-D-Glucan:1,4-alpha-D-glucan 4-alpha-D-glycosyltransferase, EC 2.4.1.25
   maltose <=> D-glucopyranose + linear maltodextrin  (intracellular)
   Genes: YE105_C3720 or YE105_C0902 or YE105_C1090
   KEGG R05196, R06069

12. alpha,alpha-Trehalose-6-phosphate phosphoglucohydrolase, EC 3.2.1.122, 3.2.1.93
   H2O + alpha,alpha-trehalose 6-phosphate(2-) <=> D-glucopyranose + beta-D-glucose 6-phosphate(2-)  (intracellular)
   Genes: YE105_C1067 or YE105_C3480
   KEGG R00837, R06113

13. Maltose-6'-phosphate 6-phosphoglucohydrolase, EC 3.2.1.122
   H2O + maltose 6'-phosphate(2-) <=> D-glucopyranose + beta-D-glucose 6-phosphate(2-)  (intracellular)
   Genes: YE105_C1067
   KEGG R00838, R06115

14. D-Glucose-1-phosphate:D-glucose-1-phosphate 6-phosphotransferase, EC 2.7.1.41
   alpha-D-glucose 1,6-bisphosphate(4-) + alpha-D-glucose <=> 2 alpha-D-glucose 1-phosphate(2-)  (intracellular)
   Genes: YE105_C2810
   KEGG R00960

15. ATP:alpha-D-glucose 6-phosphotransferase, EC 2.7.1.1, 2.7.1.2
   H(+) + alpha-D-glucose 6-phosphate(2-) + ADP <=> ATP + alpha-D-glucose  (intracellular)
   Genes: YE105_C2887
   KEGG R01786

16. sucrose alpha-glucohydrolase, EC 3.2.1.20, 3.2.1.21, 3.2.1.22, 3.2.1.26, 3.2.1.48
   sucrose + H2O <=> beta-D-fructofuranose + alpha-D-glucose  (intracellular)
   Genes: YE105_C0902 or YE105_C1090 or YE105_C0563 or YE105_C2438
   KEGG R00802, R06088

17. D-Glucoside glucohydrolase, EC 3.2.1.21
   H2O + D-glucoside <=> a primary alcohol + alpha-D-glucose  (intracellular)
   Genes: YE105_C3113
   KEGG R03527

18. maltose glucohydrolase, EC 3.2.1.20
   maltose + H2O <=> 2 alpha-D-glucose  (intracellular)
   Genes: YE105_C0902 or YE105_C1090 or YE105_C3720
   KEGG R00028, R06084

19. alpha-D-Glucose 6-phosphate phosphohydrolase, EC 3.1.3.9
   H2O + alpha-D-glucose 6-phosphate(2-) <=> phosphate + alpha-D-glucose  (intracellular)
   Genes: YE105_C2887
   KEGG R01788

20. ATP:D-fructose 6-phosphotransferase, EC 2.7.1.1, 2.7.1.4
   H(+) + ADP + beta-D-fructofuranose 6-phosphate(2-) <=> beta-D-fructofuranose + ATP  (intracellular)
   Genes: YE105_C0566 or YE105_C1082 or YE105_C3824
   KEGG R00760, R00867

21. Sucrose 6-phosphate fructohydrolase, EC 3.2.1.26, 3.2.1.-
   H2O + Sucrose 6-phosphate <=> beta-D-fructofuranose + alpha-D-glucose 6-phosphate(2-)  (intracellular)
   Genes: YE105_C0563 or YE105_C2438
   KEGG R03921

22. Pectin pectylhydrolase, EC 3.1.1.11
   H2O + a pectin <=> methanol + Pectate  (intracellular)
   Genes: YE105_C0560
   KEGG R02362, R06250

23. protein-Npi-phospho-L-histidine:sugar phosphotransferase, EC 2.7.1.69
   2 H(+) + Sucrose 6-phosphate + Protein histidine <=> sucrose + Protein N(pi)-phospho-L-histidine  (intracellular)
   Genes: YE105_C0564
   KEGG R00811

24. R02780, EC 2.7.1.69
   2 H(+) + alpha,alpha-trehalose 6-phosphate(2-) + Protein histidine <=> alpha,alpha-trehalose + Protein N(pi)-phospho-L-histidine  (intracellular)
   Genes: YE105_C2905 or YE105_C3481
   KEGG R02780, R06229

25. Protein-N(pai)-phosphohistidine:sugar N(pai)-phosphotransferase, EC 2.7.1.69
   2 H(+) + maltose 6'-phosphate(2-) + Protein histidine <=> maltose + Protein N(pi)-phospho-L-histidine  (intracellular)
   Genes: YE105_C2197 or YE105_C2905
   KEGG R04111, R06236

26. UDP-glucose:NAD+ 6-oxidoreductase, EC 1.1.1.22
   H2O + UDP-D-glucose(2-) + 2 NAD(+) <=> 3 H(+) + 2 NADH(2-) + UDP-alpha-D-glucuronate(3-)  (intracellular)
   Genes: YE105_C2285
   KEGG R00286

27. 1,4-beta-D-Glucan glucohydrolase, EC 3.2.1.21
   H2O + Cellulose <=> beta-D-glucose + Cellulose  (intracellular)
   Genes: YE105_C3113
   KEGG R02887, R06077

28. cellobiose glucohydrolase, EC 3.2.1.21
   H2O + cellobiose <=> 2 beta-D-glucose  (intracellular)
   Genes: YE105_C3113
   KEGG R00026

29. 1,4-(1,3;1,4)-beta-D-Glucan 4-glucanohydrolase, EC 3.2.1.4, 3.2.1.91
   H2O + Cellulose <=> cellobiose + Cellulose  (intracellular)
   Genes: YE105_C3791
   KEGG R02886

30. UDP-glucose:glycogen 4-alpha-D-glucosyltransferase, EC 2.4.1.12
   UDP + Cellulose <=> UDP-D-glucose(2-) + Cellulose  (intracellular)
   Genes: YE105_C3793
   KEGG R02889, R06023